A KEGG organism pathway
Organism: Lactococcus lactis subsp. lactis KF147 (Prokaryotes > Bacteria > Bacilli > Lactococcus)
The steps and any description are KEGG's general ones. This genome's genes are matched to them by orthology.

Interactions and regulation (reference wiring, genes placed by orthology)
* Key: -> activation, -| inhibition, => induced expression, =| repressed expression, --- binding, -+- dissociation, ..> indirect effect, -/- lost interaction, ... state change.
* Potassium cation -> kdpD
* kdpD -> kdpE (phosphorylation)
* kdpE => kdpA; kdpB; kdpC
* Bacitracin/Ramoplanin A2/Vancomycin is linked to tcsK (relation type not given)
* tcsK -> tcsR (phosphorylation)
* tcsR => tcsK; tcsR
* Bacitracin is linked to the complex of ysaB + ysaC (relation type not given)
* tcsK -| tcsR
* nisK -> nisR (phosphorylation)
* nisR => nisX; nisK; nisR; nisI; nisF; nisE; nisG
* ysaB -> tcsK
* tcsR => ysaC; ysaB

Genes
* pstE (LLKF_1891): Phosphate ABC transporter, substrate-binding protein [K02040]
* pstF (LLKF_1892): Phosphate ABC transporter, substrate-binding protein [K02040]
* htrA (LLKF_2384): Trypsin-like serine protease, DegP/HtrA family [K04771; EC 3.4.21.107]
* kdpD (LLKF_1238): Osmosensitive K+ channel sensor histidine kinase [K07646; EC 2.7.13.3]
* kdpE (LLKF_1239): Osmosensitive K+ channel response regulator [K07667]
* kdpA (LLKF_1240): High-affinity K+ transport system, ATPase chain A [K01546]
* kdpB (LLKF_1241): High-affinity K+ transport system, ATPase chain B [K01547; EC 7.2.2.6]
* kdpC (LLKF_1242): High-affinity K+ transport system, ATPase chain C [K01548]
* tcsK (LLKF_0448): Two-component sensor histidine kinase [K07652; EC 2.7.13.3]
* tcsR (LLKF_0449): Two-component response regulator [K07668]
* dnaA (LLKF_0001): Chromosomal replication initiator protein DnaA [K02313]
* ysaB (LLKF_1920): ABC transporter, permease and substrate binding protein [K19084]
* ysaC (LLKF_1921): ABC transporter, ATP-binding protein [K19083]
* tcsK (LLKF_1917): Two-component system, sensor histidine kinase [K19081; EC 2.7.13.3]
* tcsR (LLKF_1918): Two-component system, response regulator [K19082]
* dltA (LLKF_1326): D-alanine--poly(phosphoribitol) ligase subunit 1 [K03367; EC 6.1.1.13]
* dltB (LLKF_1325): Acyltransferase, MBOAT family [K03739]
* dltC (LLKF_1324): D-alanine--poly(phosphoribitol) ligase subunit 2 [K14188; EC 6.1.1.13]
* dltD (LLKF_1323): D-alanine transfer protein DltD [K03740]
* tcsK (LLKF_1833): Two-component system sensor histidine kinase [K14982; EC 2.7.13.3]
* tcsR (LLKF_1834): Two-component system response regulator [K14983]
* dacB (LLKF_0979): D-alanyl-D-alanine metallocarboxypeptidase [K07260; EC 3.4.17.14]
* tcsK (LLKF_1743): Two-component system, histidine sensor kinase [K18940; EC 2.7.13.3]
* tcsR (LLKF_1744): Two-component system regulator [K18941]
* nisK (LLKF_1299): Nisin biosynthesis two-component system, sensor histidine kinase NisK [K20487; EC 2.7.13.3]
* nisR (LLKF_1300): Nisin biosynthesis two-component system, response regulator NisR [K20488]
* nisX (LLKF_1307): Nisin precursor, C-terminal fragment [K20482]
* nisI (LLKF_1304): Nisin immunity protein [K20489]
* nisF (LLKF_1298): Nisin transport protein NisF [K20490]
* nisE (LLKF_1297): Nisin transport protein NisE [K20491]
* nisG (LLKF_1296): Nisin transport protein NisG [K20492]
* mleP (LLKF_0929): Malate/lactate antiporter [K11616]
* comX (LLKF_2393): Competence-specific transcriptional regulator, ComX family [K12296]
* yacG (LLKF_0019): Beta-lactamase-type transpeptidase [K01467; EC 3.5.2.6]
* tcsK (LLKF_0917): Two-component sensor protein kinase [K11617; EC 2.7.13.3]
* tcsR (LLKF_0918): Two-component response regulator [K11618]
* nirPII (LLKF_1585): Nitrogen regulatory protein P-II [K04751]
* nirPII (LLKF_1741): Nitrogen regulatory protein P-II [K04751]
* glnA (LLKF_2470): Glutamine synthetase [K01915; EC 6.3.1.2]
* fadA (LLKF_1956): Acetyl-CoA acetyltransferase [K00626; EC 2.3.1.9]
* thiL (LLKF_1695): Acetyl-CoA acetyltransferase [K00626; EC 2.3.1.9]
* cydA (LLKF_0721): Cytochrome d ubiquinol oxidase subunit I [K00425; EC 7.1.1.7]
* cydB (LLKF_0722): Cytochrome d ubiquinol oxidase subunit II [K00426; EC 7.1.1.7]
* ptpL (LLKF_2472): Protein tyrosine phosphatase [K25307; EC 3.1.3.48]
* agsE (LLKF_0285): UDP-N-acetylglucosamine 2-epimerase [K01791; EC 5.1.3.14]
* ymjF (LLKF_1332): UDP-N-acetylglucosamine 2-epimerase [K01791; EC 5.1.3.14]

This pathway is Two-component system - Lactococcus lactis subsp. lactis KF147.
KEGG pathway llk02020
Class: Environmental Information Processing > Signal transduction
